Taurine and hypotaurine metabolism in Escherichia coli KTE105
Subsystem of AGORA2 Escherichia coli KTE105, a genome-scale metabolic model of Escherichia coli KTE105, version 2.01. It holds 3 reactions and 7 genes.

- L-cysteate(1-) + H+ -> CO2 + Taurine in the cytosol. 3-Sulfoalanine Carboxy-Lyase (EC 4.1.1.15, 4.1.1.29), encoded by WP_001295380.1 or WP_000978649.1.
- L-arginine + Taurine <-> Ornithine + Taurocyamine in the cytosol. L-arginine:taurine amidinotransferase, encoded by WI7_RS18770 or WI7_RS10545 or WI7_RS02845 or WI7_RS22720.
- H2O + Hypotaurine + NAD+ <-> H+ + NADH + Taurine in the cytosol. Hypotaurine:NAD+ Oxidoreductase, encoded by WP_000160811.1.